Benzoate degradation in Streptococcus suis (strain SC84)
Subsystem of Path2Models BMID000000140899, a genome-scale metabolic model of Streptococcus suis (strain SC84). It holds 5 reactions and 6 genes.
The model assigns no subsystems; reactions are grouped by the KEGG pathway of their KEGG reaction, so a group may be only a fragment of its pathway. Arrows are two-way because the pipeline did not curate directions.

1. Acetyl-CoA:acetyl-CoA C-acetyltransferase, EC 2.3.1.16, 2.3.1.9
   CoA + acetoacetyl-CoA(4-) ⇌ 2 acetyl-CoA(4-)  (intracellular)
   Genes: SSUSC84_1481

2. R05586, EC 2.3.1.-
   CoA + 3-oxopimeloyl-CoA(5-) ⇌ acetyl-CoA(4-) + glutaryl-CoA(5-)  (intracellular)
   Genes: SSUSC84_0556

3. acetaldehyde:NAD+ oxidoreductase (CoA-acetylating), EC 1.2.1.10
   H(+) + NADH(2-) + acetyl-CoA(4-) ⇌ CoA + acetaldehyde + NAD(+)  (intracellular)
   Genes: SSUSC84_0250 or MetaCyc_GJFC_288_MONOMER

4. (S)-3-Hydroxybutanoyl-CoA hydro-lyase, EC 4.2.1.-, 4.2.1.116, 4.2.1.17, 4.2.1.55
   H2O + crotonoyl-CoA(4-) ⇌ (S)-3-hydroxybutanoyl-CoA(4-)  (intracellular)
   Genes: MetaCyc_GJFC_1708_MONOMER

5. R03966, EC 5.3.2.-, 5.3.2.6
   (3E)-2-oxohex-3-enedioate ⇌ (3E)-2-oxohex-3-enedioate  (intracellular)
   Genes: SSUSC84_0749